reductive TCA cycle II in an organism or community that the file does not name
Subsystem of MAGs_co_1157 (ParkinsonLab/ChickenGIT_modeling), a genome-scale metabolic model of an organism or community that the file does not name. It holds 16 reactions and 6 genes.

- Citrate ⇌ Isocitrate in the cytosol. citrate hydroxymutase (EC 4.2.1.3, 4.2.1.4), encoded by MAGs_co_1157_fna16_23402_25144.
- Isocitrate ⇌ H2O + cis-Aconitate in the cytosol. isocitrate hydro-lyase (cis-aconitate-forming) (EC 4.2.1.3, 4.2.1.4), encoded by MAGs_co_1157_fna16_23402_25144.
- Citrate ⇌ H2O + cis-Aconitate in the cytosol. citrate hydro-lyase (cis-aconitate-forming) (EC 4.2.1.3, 4.2.1.4), encoded by MAGs_co_1157_fna16_23402_25144.
- D-threo-Isocitric acid ⇌ H2O + cis-Aconitate in the cytosol. isocitrate hydro-lyase (cis-aconitate-forming) (EC 4.2.1.3, 4.2.1.4), encoded by MAGs_co_1157_fna16_23402_25144.
- D-erythro-Isocitric acid ⇌ H2O + cis-Aconitate in the cytosol. isocitrate hydro-lyase (cis-aconitate-forming) (EC 4.2.1.3, 4.2.1.4), encoded by MAGs_co_1157_fna16_23402_25144.
- H+ + ATP + CoA + Itaconate ⇌ Phosphate + ADP + Itaconyl-CoA in the cytosol. Itaconate:CoA ligase (ADP-forming) (EC 6.2.1.5), encoded by MAGs_co_1157_fna14_27580_28665 and MAGs_co_1157_fna14_28665_29537.
- ATP + 2-Oxoglutarate + H2CO3 → Phosphate + H+ + ADP + Oxalosuccinate in the cytosol. rxn11735 (EC 6.4.1.7), encoded by MAGs_co_1157_fna2_21077_19692 and MAGs_co_1157_fna2_22834_21098.
- Citrate ⇌ D-threo-Isocitric acid in the cytosol. citrate hydroxymutase (EC 4.2.1.3, 4.2.1.4), encoded by MAGs_co_1157_fna16_23402_25144.
- Citrate ⇌ D-erythro-Isocitric acid in the cytosol. citrate hydroxymutase (EC 4.2.1.3, 4.2.1.4), encoded by MAGs_co_1157_fna16_23402_25144.
- ATP + CoA + Succinate ⇌ Phosphate + ADP + Succinyl-CoA in the cytosol. Succinate:CoA ligase (ADP-forming) (EC 6.2.1.5), encoded by MAGs_co_1157_fna14_27580_28665 and MAGs_co_1157_fna14_28665_29537.
- Fumarate + Menaquinol 8 → Succinate + Menaquinone 8 in the cytosol. fumarate reductase (EC 1.3.5.1), encoded by MAGs_co_1157_fna2_53408_54991.
- Succinate + Ubiquinone-8 → Fumarate + Ubiquinol-8 in the cytosol. fumarate reductase complex (i.e. FRD, involved in anaerobic respiration, repressed in aerobic respiration) (EC 1.3.5.1), encoded by MAGs_co_1157_fna2_53408_54991.
- Fumarate + 2-Demethylmenaquinol 8 → Succinate + 2-Demethylmenaquinone 8 in the cytosol. fumarate reductase (EC 1.3.5.1), encoded by MAGs_co_1157_fna2_53408_54991.
- Succinate + Ubiquinone-6 → Fumarate + Ubiquinol-6 in the cytosol. Succinic dehydrogenase (EC 1.3.5.1), encoded by MAGs_co_1157_fna2_53408_54991.
- Fumarate [cytosol] + mql7 [extracellular space] ⇌ Succinate [cytosol] + Menaquinone 7 [extracellular space]. succinate dehydrogenase (menaquinol 7:0 proton) (EC 1.3.5.1), encoded by MAGs_co_1157_fna2_53408_54991.
- Fumarate [cytosol] + methymenaquinol 7 [extracellular space] → Succinate [cytosol] + methylmenaquinone 7 [extracellular space]. succinate dehydrogenase (methylmenaquinol 7: 0proton) (EC 1.3.5.1), encoded by MAGs_co_1157_fna2_53408_54991.